One subsystem of Cecum.out.p_ctg.gfa.seq.fa.len.linear.fa.bin.510 (ParkinsonLab/ChickenGIT_modeling), a genome-scale metabolic model of an organism or community that the file does not name: 7 reactions and 4 genes.

- ATP + CoA + Acetate → PPi + H+ + AMP + Acetyl-CoA in the cytosol. Acetate:CoA ligase (AMP-forming) (EC 6.2.1.1), no gene assigned.
- ATP + Acetate ⇌ ADP + Acetylphosphate in the cytosol. ATP:acetate phosphotransferase (EC 2.7.2.1), encoded by sequence_2_680884_682065 or sequence_2_682676_683854.
- ATP + Acetate → PPi + Acetyl adenylate in the cytosol. ATP:acetate adenylyltransferase (EC 6.2.1.1), no gene assigned.
- CoA + Acetyl adenylate → H+ + AMP + Acetyl-CoA in the cytosol. acetyl adenylate:CoA acetyltransferase (EC 6.2.1.1), no gene assigned.
- ATP + Formate + Tetrahydrofolate → Phosphate + ADP + 10-Formyltetrahydrofolate in the cytosol. Formate:tetrahydrofolate ligase (ADP-forming) (EC 6.3.4.3), encoded by sequence_1_597350_595695.
- H2O + 5-10-Methenyltetrahydrofolate ⇌ H+ + 10-Formyltetrahydrofolate in the cytosol. 5,10-Methenyltetrahydrofolate 5-hydrolase(decyclizing) (EC 3.5.4.9), encoded by sequence_1_361459_360629.
- NADP + 5-10-Methylenetetrahydrofolate ⇌ NADPH + 5-10-Methenyltetrahydrofolate in the cytosol. 5,10-methylenetetrahydrofolate:NADP+ oxidoreductase (EC 1.5.1.5), encoded by sequence_1_361459_360629.

Subsystem: reductive glycine pathway of autotrophic CO2 fixation